GCA_001729785.1 (dienerlab/2026_strain_course): guanosine nucleotides degradation III
Organism: an organism or community that the file does not name
26 reactions and 8 genes.

1. Adenosine 5'-monophosphate phosphohydrolase (rxn00132_c0), EC 3.1.3.5
   H2O + AMP -> Phosphate + Adenosine  (cytosol)
   Genes: CP017183_1_1006 or CP017183_1_1205 or CP017183_1_3407 or CP017183_1_3987 or CP017183_1_605

2. Adenosine:phosphate alpha-D-ribosyltransferase (rxn01138_c0), EC 2.4.2.1
   Phosphate + Adenosine <-> Adenine + Ribose 1-phosphate  (cytosol)
   Genes: CP017183_1_3222 or CP017183_1_616

3. Deoxyadenosine:orthophosphate ribosyltransferase (rxn01859_c0), EC 2.4.2.1
   Phosphate + Deoxyadenosine <-> Adenine + deoxyribose-1-phosphate  (cytosol)
   Genes: CP017183_1_3222 or CP017183_1_616

4. Deoxyguanosine:orthophosphate ribosyltransferase (rxn01446_c0), EC 2.4.2.2, 2.4.2.4
   Phosphate + Deoxyguanosine <-> Guanine + deoxyribose-1-phosphate  (cytosol)
   Genes: CP017183_1_3222 or CP017183_1_614 or CP017183_1_616

5. guanosine:phosphate alpha-D-ribosyltransferase (rxn01548_c0), EC 2.4.2.1
   Phosphate + Guanosine <-> Ribose 1-phosphate + Guanine  (cytosol)
   Genes: CP017183_1_3222 or CP017183_1_616

6. inosine:phosphate alpha-D-ribosyltransferase (rxn01358_c0), EC 2.4.2.1
   Phosphate + Inosine <-> Ribose 1-phosphate + HYXN  (cytosol)
   Genes: CP017183_1_3222 or CP017183_1_616

7. Deoxyinosine:orthophosphate ribosyltransferase (rxn01985_c0), EC 2.4.2.2, 2.4.2.4
   Phosphate + Deoxyinosine <-> HYXN + deoxyribose-1-phosphate  (cytosol)
   Genes: CP017183_1_3222 or CP017183_1_614 or CP017183_1_616

8. deoxyuridine:orthophosphate 2-deoxy-D-ribosyltransferase (rxn01799_c0), EC 2.4.2.2, 2.4.2.4
   Phosphate + Deoxyuridine <-> Uracil + deoxyribose-1-phosphate  (cytosol)
   Genes: CP017183_1_3222 or CP017183_1_614 or CP017183_1_616

9. purine-nucleoside:phosphate ribosyltransferase (rxn01684_c0), EC 2.4.2.1
   Phosphate + Nebularine <-> Ribose 1-phosphate + Purine  (cytosol)
   Genes: CP017183_1_3222 or CP017183_1_616

10. Cytidine-5'-monophosphate phosphohydrolase (rxn00363_c0), EC 3.1.3.5
   H2O + CMP -> Phosphate + Cytidine  (cytosol)
   Genes: CP017183_1_1006 or CP017183_1_1205 or CP017183_1_3407 or CP017183_1_3987 or CP017183_1_605

11. Uridine 5'-monophosphate phosphohydrolase (rxn00708_c0), EC 3.1.3.5
   H2O + UMP -> Phosphate + Uridine  (cytosol)
   Genes: CP017183_1_1006 or CP017183_1_1205 or CP017183_1_3407 or CP017183_1_3987 or CP017183_1_605

12. Inosine 5'-monophosphate phosphohydrolase (rxn00831_c0), EC 3.1.3.5
   H2O + IMP -> Phosphate + Inosine  (cytosol)
   Genes: CP017183_1_1006 or CP017183_1_1205 or CP017183_1_3407 or CP017183_1_3987 or CP017183_1_605

13. Guanosine 5'-monophosphate phosphohydrolase (rxn00913_c0), EC 3.1.3.5
   H2O + GMP -> Phosphate + Guanosine  (cytosol)
   Genes: CP017183_1_1006 or CP017183_1_1205 or CP017183_1_3407 or CP017183_1_3987 or CP017183_1_605

14. Thymidylate 5'-phosphohydrolase (rxn01145_c0), EC 3.1.3.5
   H2O + dTMP -> Phosphate + Thymidine  (cytosol)
   Genes: CP017183_1_1006 or CP017183_1_1205 or CP017183_1_3407 or CP017183_1_3987 or CP017183_1_605

15. 2'-Deoxycytidine 5'-monophosphate phosphohydrolase (rxn01218_c0), EC 3.1.3.5
   H2O + dCMP -> Phosphate + Deoxycytidine  (cytosol)
   Genes: CP017183_1_1006 or CP017183_1_1205 or CP017183_1_3407 or CP017183_1_3987 or CP017183_1_605

16. 2'-Deoxyguanosine 5'-monophosphate phosphohydrolase (rxn01445_c0), EC 3.1.3.5
   H2O + dGMP -> Phosphate + Deoxyguanosine  (cytosol)
   Genes: CP017183_1_1006 or CP017183_1_1205 or CP017183_1_3407 or CP017183_1_3987 or CP017183_1_605

17. 2'-Deoxyadenosine 5'-monophosphate phosphohydrolase (rxn01507_c0), EC 3.1.3.5
   H2O + dAMP -> Phosphate + Deoxyadenosine  (cytosol)
   Genes: CP017183_1_1006 or CP017183_1_1205 or CP017183_1_3407 or CP017183_1_3987 or CP017183_1_605

18. 2'-Deoxyuridine 5'-monophosphate phosphohydrolase (rxn01521_c0), EC 3.1.3.5
   H2O + dUMP -> Phosphate + Deoxyuridine  (cytosol)
   Genes: CP017183_1_1006 or CP017183_1_1205 or CP017183_1_3407 or CP017183_1_3987 or CP017183_1_605

19. Nicotinamide ribonucleotide phosphohydrolase (rxn01670_c0), EC 3.1.3.5
   H2O + Nicotinamide ribonucleotide -> Phosphate + N-Ribosylnicotinamide  (cytosol)
   Genes: CP017183_1_1006 or CP017183_1_1205 or CP017183_1_3407 or CP017183_1_3987 or CP017183_1_605

20. N-Ribosylnicotinamide:orthophosphate ribosyltransferase (rxn01646_c0), EC 2.4.2.1
   Phosphate + N-Ribosylnicotinamide -> H+ + Ribose 1-phosphate + Nicotinamide  (cytosol)
   Genes: CP017183_1_3222 or CP017183_1_616

21. Xanthosine 5'-phosphate phosphohydrolase (rxn01961_c0), EC 3.1.3.5
   H2O + XMP -> Phosphate + Xanthosine  (cytosol)
   Genes: CP017183_1_1006 or CP017183_1_1205 or CP017183_1_3407 or CP017183_1_3987 or CP017183_1_605

22. Xanthosine:orthophosphate ribosyltransferase (rxn01649_c0), EC 2.4.2.1
   Phosphate + Xanthosine -> Ribose 1-phosphate + XAN  (cytosol)
   Genes: CP017183_1_3222 or CP017183_1_616

23. Nicotinate D-ribonucleotide phosphohydrolase (rxn02400_c0), EC 3.1.3.5
   H2O + Nicotinate ribonucleotide -> Phosphate + Nicotinate D-ribonucleoside  (cytosol)
   Genes: CP017183_1_1006 or CP017183_1_1205 or CP017183_1_3407 or CP017183_1_3987 or CP017183_1_605

24. Nicotinate D-ribonucleoside:orthophosphate ribosyltransferase (rxn01647_c0), EC 2.4.2.1
   Phosphate + Nicotinate D-ribonucleoside -> H+ + Ribose 1-phosphate + Niacin  (cytosol)
   Genes: CP017183_1_3222 or CP017183_1_616

25. 5'-ribonucleotide phosphohydrolase (rxn05050_c0), EC 3.1.3.5
   H2O + 5'-Ribonucleotide -> Phosphate + H+ + Ribonucleoside  (cytosol)
   Genes: CP017183_1_1006 or CP017183_1_1205 or CP017183_1_3407 or CP017183_1_3987 or CP017183_1_605

26. 5'-nucleotidase (dIMP) (rxn09010_c0), EC 3.1.3.5
   H2O + dIMP -> Phosphate + Deoxyinosine  (cytosol)
   Genes: CP017183_1_1006 or CP017183_1_1205 or CP017183_1_3407 or CP017183_1_3987 or CP017183_1_605